Cyanoamino acid metabolism in Rickettsia bellii (strain OSU 85-389)
Subsystem of Path2Models BMID000000140348, a genome-scale metabolic model of Rickettsia bellii (strain OSU 85-389). It holds 6 reactions and 4 genes.
The model assigns no subsystems; reactions are grouped by the KEGG pathway of their KEGG reaction, so a group may be only a fragment of its pathway. Arrows are two-way because the pipeline did not curate directions.

1. 5,10-Methylenetetrahydrofolate:glycine hydroxymethyltransferase, EC 2.1.2.1
   (6R)-5,10-methylenetetrahydrofolate + H2O + glycine ⇌ L-serine + (6S)-5,6,7,8-tetrahydrofolate  (intracellular)
   Genes: A1I_00320 or MetaCyc_GH75_59_MONOMER

2. RXN-5341.c, EC 3.2.1.21
   H2O + linamarin ⇌ beta-D-glucose + 2-hydroxy-2-methylpropanenitrile  (intracellular)
   Genes: A1I_06960 or MetaCyc_GH75_1315_MONOMER

3. RXN-9674.c, EC 3.2.1.21
   beta-D-glucose + (2R)-2-hydroxy-2-methylbutanenitrile ⇌ lotaustralin + H2O  (intracellular)
   Genes: A1I_06960 or MetaCyc_GH75_1315_MONOMER

4. RXN-9588.c, EC 3.2.1.-, 3.2.1.21
   H2O + dhurrin ⇌ beta-D-glucose + (S)-4-hydroxymandelonitrile  (intracellular)
   Genes: A1I_06960

5. amygdalin beta-glucosidase, EC 3.2.1.117, 3.2.1.21
   H2O + (R)-amygdalin ⇌ (R)-prunasin + D-glucopyranose  (intracellular)
   Genes: A1I_06960

6. (R)-Prunasin beta-D-glucohydrolase, EC 3.2.1.118, 3.2.1.21
   H2O + (R)-prunasin ⇌ mandelonitrile + D-glucopyranose  (intracellular)
   Genes: A1I_06960